Protein export - Streptococcus sp. VT 162
KEGG pathway stv03060
Organism: Streptococcus sp. VT 162 (Prokaryotes > Bacteria > Bacilli > Streptococcus)
Genes are placed on KEGG's reference pathway by orthology. The organism may not use every step.
Class: Genetic Information Processing > Folding, sorting and degradation

Genes:
  V470_07735: preprotein translocase subunit SecY [K03076]
  V470_08865: preprotein translocase subunit SecY [K03076]
  secE (V470_00940): preprotein translocase subunit SecE [K03073]
  V470_05495: preprotein translocase subunit SecG [K03075]
  V470_00905: preprotein translocase subunit YajC [K03210]
  V470_00885: membrane protein [K03217]
  V470_01180: membrane protein [K03217]
  V470_07715: preprotein translocase subunit SecA [K03070; EC 7.4.2.8]
  V470_02410: preprotein translocase subunit SecA [K03070; EC 7.4.2.8]
  V470_05295: signal recognition particle [K03106; EC 3.6.5.4]
  V470_04180: cell division protein FtsY [K03110]
  V470_04965: signal peptidase I [K03100; EC 3.4.21.89]
  V470_07940: signal peptidase [K03100; EC 3.4.21.89]
  V470_05790: peptidase [K03101; EC 3.4.23.36]
